# Cardiolipin Biosynthesis CL(a-13:0/i-20:0/i-21:0/24:0) (SMP0526950)

Organism: Mus musculus
Category: Metabolite Pathway / Metabolic

## Summary
Cardiolipin (CL) is an important component of the inner mitochondrial membrane where it constitutes about 20% of the total lipid composition. It is essential for the optimal function of numerous enzymes that are involved in mitochondrial energy metabolism (Wikipedia). Cardiolipin biosynthesis occurs mainly in the mitochondria, but there also exists an alternative synthesis route for CDP-diacylglycerol that takes place in the endoplasmic reticulum. This second route may supplement this pathway. All membrane-localized enzymes are coloured dark green in the image. First, dihydroxyacetone phosphate (or glycerone phosphate) from glycolysis is used by the cytosolic enzyme glycerol-3-phosphate dehydrogenase [NAD(+)] to synthesize sn-glycerol 3-phosphate. Second, the mitochondrial outer membrane enzyme glycerol-3-phosphate acyltransferase esterifies an acyl-group to the sn-1 position of sn-glycerol 3-phosphate to form 1-acyl-sn-glycerol 3-phosphate (lysophosphatidic acid or LPA). Third, the enzyme 1-acyl-sn-glycerol-3-phosphate acyltransferase converts LPA into phosphatidic acid (PA or 1,2-diacyl-sn-glycerol 3-phosphate) by esterifying an acyl-group to the sn-2 position of the glycerol backbone. PA is then transferred to the inner mitochondrial membrane to continue cardiolipin synthesis. Fourth, magnesium-dependent phosphatidate cytidylyltransferase catalyzes the conversion of PA into CDP-diacylglycerol. Fifth, CDP-diacylglycerol--glycerol-3-phosphate 3-phosphatidyltransferase synthesizes phosphatidylglycerophosphate (PGP). Sixth, phosphatidylglycerophosphatase and protein-tyrosine phosphatase dephosphorylates PGP to form phosphatidylglycerol (PG). Last, cardiolipin synthase catalyzes the synthesis of cardiolipin by transferring a phosphatidyl group from a second CDP-diacylglycerol to PG. It requires a divalent metal cation cofactor.

## Proteins
Glycerol-3-phosphate dehydrogenase [NAD(+)], cytoplasmic (Gpd1, P13707); Glycerol-3-phosphate dehydrogenase [NAD(+)], cytoplasmic (Gpd1, Q5DTS5); 1-Acyl-sn-glycerol-3-phosphate acyltransferase epsilon (Agpat5, Q9D1E8); 1-acyl-sn-glycerol-3-phosphate acyltransferase epsilon (Agpat5, Q8CGN6); Phosphatidate cytidylyltransferase 2 (Cds2, Q99L43); Phosphatidate cytidylyltransferase 2 (Cds2, Q6NSU1); CDP-diacylglycerol--glycerol-3-phosphate 3-phosphatidyltransferase, mitochondrial (Pgs1, Q8BHF7); CDP-diacylglycerol--glycerol-3-phosphate 3-phosphatidyltransferase, mitochondrial (Pgs1, Q8R4R7); Phosphatidylglycerophosphatase and protein-tyrosine phosphatase 1 (Ptpmt1, Q66GT5); Phosphatidylglycerophosphatase and protein-tyrosine phosphatase 1 (Ptpmt1, Q9D622); Glycerol-3-phosphate acyltransferase; Cardiolipin synthase

## Genes in the diagram
Gpam, Crls1

## Metabolites
Anteisotridecanoyl-CoA; CDP-DG(a-13:0/i-20:0); Coenzyme A; Cytidine monophosphate; Cytidine triphosphate; Dihydroxyacetone phosphate; Glycerol 3-phosphate; Hydrogen Ion; Isoeicosanoyl-CoA; LysoPA(a-13:0/0:0); NAD; NADH; PA(a-13:0/i-20:0); PG(16:0/16:0); PGP(a-13:0/i-20:0); Phosphate; Pyrophosphate; Water

## Reactions among these elements
1. Dihydroxyacetone phosphate + NADH => Glycerol 3-phosphate + NAD; enzyme: Glycerol-3-phosphate dehydrogenase [NAD(+)], cytoplasmic (Gpd1)
2. Anteisotridecanoyl-CoA + Glycerol 3-phosphate => Coenzyme A + LysoPA(a-13:0/0:0); enzyme: Glycerol-3-phosphate acyltransferase
3. LysoPA(a-13:0/0:0) + Isoeicosanoyl-CoA => PA(a-13:0/i-20:0) + Coenzyme A; enzyme: 1-Acyl-sn-glycerol-3-phosphate acyltransferase epsilon
4. Cytidine triphosphate + PA(a-13:0/i-20:0) => Pyrophosphate + CDP-DG(a-13:0/i-20:0); enzyme: Phosphatidate cytidylyltransferase 2
5. CDP-DG(a-13:0/i-20:0) + Glycerol 3-phosphate => PGP(a-13:0/i-20:0) + Cytidine monophosphate; enzyme: CDP-diacylglycerol--glycerol-3-phosphate 3-phosphatidyltransferase, mitochondrial

## References
PMID 3027100, PMID 3755721, PMID 3015943, PMID 1721057, PMID 16682971, PMID 16141072